One subsystem of Model Exported from COBRA Toolbox (emilpaulitz/PCM), a genome-scale metabolic model of an organism or community that the file does not name: 50 reactions and 19 genes.

1. CDP-ME_kinase, EC 2.7.1.148
   Adenosine 5-triphosphate + 4-Cytidine_5-diphospho-2-C-methyl-D-erythritol + 0.487235 prot_G00466 => Adenosine 5-diphosphate + H+, proton + 2-Phospho-4-cytidine_5-diphospho-2-C-methyl-D-erythritol  (chloroplast)
   Genes: ATAre_1_2G25660

2. 1-deoxy-D-xylulose-5-phosphate_isomeroreductase (reversible), EC 1.1.1.267
   NADPH + H+, proton + 1-Deoxy-D-xylulose_5-phosphate + 2.72885 prot_G01523 => NADP+ + 2-C-Methyl-D-erythritol_4-phosphate  (chloroplast)
   Genes: ATAre_1_5G60470

3. 1-deoxy-D-xylulose-5-phosphate_isomeroreductase, EC 1.1.1.267
   NADP+ + 2-C-Methyl-D-erythritol_4-phosphate + 2.72885 prot_G01523 => NADPH + H+, proton + 1-Deoxy-D-xylulose_5-phosphate  (chloroplast)
   Genes: ATAre_1_5G60470

4. 1-deoxy-D-xylulose-5-phosphate_synthase, EC 2.2.1.7
   Pyruvate + H+, proton + Glyceraldehyde 3-phosphate + 31.685 prot_G00767 => 1-Deoxy-D-xylulose_5-phosphate + CO2, carbon dioxide  (chloroplast)
   Genes: ATAre_1_3G30600

5. 1-deoxy-D-xylulose-5-phosphate_synthase, EC 2.2.1.7
   Pyruvate + H+, proton + Glyceraldehyde 3-phosphate + 33.4733 prot_G01068 => 1-Deoxy-D-xylulose_5-phosphate + CO2, carbon dioxide  (chloroplast)
   Genes: ATAre_1_4G22700

6. (E)-4-hydroxy-3-methylbut-2-enyl-diphosphate synthase, EC 1.17.7.1
   H+, proton + 2 Reduced ferredoxin + 2-C-Methyl-D-erythritol 2 4-cyclodiphosphate + 0.448197 prot_standard => H2O, water + 2 Oxidized ferredoxin + [PR0101] 1-Hydroxy-2-methyl-2-butenyl_4-diphosphate  (chloroplast)

7. isopentenyl-diphosphate:ferredoxin oxidoreductase, EC 1.17.7.4
   2 H+, proton + 2 Reduced ferredoxin + [PR0101] 1-Hydroxy-2-methyl-2-butenyl_4-diphosphate + 3.32575 prot_G01121 => H2O, water + [PR0101] Isopentenyl_diphosphate + 2 Oxidized ferredoxin  (chloroplast)
   Genes: ATAre_1_4G41050

8. dimethylallyltranstransferase_d0, EC 2.5.1.1
   [PR0101] Isopentenyl_diphosphate + Dimethylallyl_diphosphate + 0.448197 prot_standard => Diphosphate, Pyrophosphate + Geranyl_diphosphate  (chloroplast)

9. geranylgeranyl_pyrophosphate_synthetase_d0 (reversible), EC 2.5.1.29
   Diphosphate, Pyrophosphate + Geranylgeranyl_diphosphate + 7.83232 prot_G00511 => [PR0101] Isopentenyl_diphosphate + [PR010301] trans_trans-Farnesyl_diphosphate  (chloroplast)
   Genes: ATAre_1_2G18240

10. (2E,6E)-farnesyl diphosphate synthase, EC 2.5.1.10
   [PR0101] Isopentenyl_diphosphate + Geranyl_diphosphate + 18.2868 prot_G00655 => Diphosphate, Pyrophosphate + [PR010301] trans_trans-Farnesyl_diphosphate  (chloroplast)
   Genes: ATAre_1_3G23470

11. geranylgeranyl_pyrophosphate_synthetase_d0 (reversible), EC 2.5.1.29
   Diphosphate, Pyrophosphate + Geranylgeranyl_diphosphate + 8.44217 prot_G01095 + 7.40884 prot_G01153 => [PR0101] Isopentenyl_diphosphate + [PR010301] trans_trans-Farnesyl_diphosphate  (chloroplast)
   Genes: ATAre_1_4G43370 and ATAre_1_4G45000

12. (2E,6E)-farnesyl diphosphate synthase, EC 2.5.1.10
   [PR0101] Isopentenyl_diphosphate + Geranyl_diphosphate + 18.233 prot_G00790 => Diphosphate, Pyrophosphate + [PR010301] trans_trans-Farnesyl_diphosphate  (chloroplast)
   Genes: ATAre_1_3G23500

13. geranylgeranyl_pyrophosphate_synthetase_d0 (reversible), EC 2.5.1.29
   Diphosphate, Pyrophosphate + Geranylgeranyl_diphosphate + 8.14596 prot_G00655 => [PR0101] Isopentenyl_diphosphate + [PR010301] trans_trans-Farnesyl_diphosphate  (chloroplast)
   Genes: ATAre_1_3G23470

14. (2E,6E)-farnesyl diphosphate synthase, EC 2.5.1.10
   [PR0101] Isopentenyl_diphosphate + Geranyl_diphosphate + 18.3294 prot_G00781 => Diphosphate, Pyrophosphate + [PR010301] trans_trans-Farnesyl_diphosphate  (chloroplast)
   Genes: ATAre_1_3G23520

15. geranylgeranyl_pyrophosphate_synthetase_d0 (reversible), EC 2.5.1.29
   Diphosphate, Pyrophosphate + Geranylgeranyl_diphosphate + 8.12197 prot_G00790 => [PR0101] Isopentenyl_diphosphate + [PR010301] trans_trans-Farnesyl_diphosphate  (chloroplast)
   Genes: ATAre_1_3G23500

16. (2E,6E)-farnesyl diphosphate synthase, EC 2.5.1.10
   [PR0101] Isopentenyl_diphosphate + Geranyl_diphosphate + 18.1525 prot_G00947 => Diphosphate, Pyrophosphate + [PR010301] trans_trans-Farnesyl_diphosphate  (chloroplast)
   Genes: ATAre_1_3G37900

17. geranylgeranyl_pyrophosphate_synthetase_d0 (reversible), EC 2.5.1.29
   Diphosphate, Pyrophosphate + Geranylgeranyl_diphosphate + 8.1649 prot_G00781 => [PR0101] Isopentenyl_diphosphate + [PR010301] trans_trans-Farnesyl_diphosphate  (chloroplast)
   Genes: ATAre_1_3G23520

18. (2E,6E)-farnesyl diphosphate synthase, EC 2.5.1.10
   [PR0101] Isopentenyl_diphosphate + Geranyl_diphosphate + 17.5828 prot_G00511 + 16.6321 prot_G01153 => Diphosphate, Pyrophosphate + [PR010301] trans_trans-Farnesyl_diphosphate  (chloroplast)
   Genes: ATAre_1_2G18240 and ATAre_1_4G45000

19. geranylgeranyl_pyrophosphate_synthetase_d0 (reversible), EC 2.5.1.29
   Diphosphate, Pyrophosphate + Geranylgeranyl_diphosphate + 8.08611 prot_G00947 => [PR0101] Isopentenyl_diphosphate + [PR010301] trans_trans-Farnesyl_diphosphate  (chloroplast)
   Genes: ATAre_1_3G37900

20. (2E,6E)-farnesyl diphosphate synthase, EC 2.5.1.10
   [PR0101] Isopentenyl_diphosphate + Geranyl_diphosphate + 18.9518 prot_G01095 + 16.6321 prot_G01153 => Diphosphate, Pyrophosphate + [PR010301] trans_trans-Farnesyl_diphosphate  (chloroplast)
   Genes: ATAre_1_4G43370 and ATAre_1_4G45000

21. geranylgeranyl_pyrophosphate_synthetase_d0 (reversible), EC 2.5.1.29
   Diphosphate, Pyrophosphate + Geranylgeranyl_diphosphate + 8.44217 prot_G01095 => [PR0101] Isopentenyl_diphosphate + [PR010301] trans_trans-Farnesyl_diphosphate  (chloroplast)
   Genes: ATAre_1_4G43370

22. geranylgeranyl pyrophosphate synthetase d0, EC 2.5.1.29
   [PR0101] Isopentenyl_diphosphate + [PR010301] trans_trans-Farnesyl_diphosphate + 7.83232 prot_G00511 => Diphosphate, Pyrophosphate + Geranylgeranyl_diphosphate  (chloroplast)
   Genes: ATAre_1_2G18240

23. geranylgeranyl_pyrophosphate_synthetase_d0 (reversible), EC 2.5.1.29
   Diphosphate, Pyrophosphate + Geranylgeranyl_diphosphate + 11.6275 prot_Q76FS5 => [PR0101] Isopentenyl_diphosphate + [PR010301] trans_trans-Farnesyl_diphosphate  (chloroplast)
   Genes: At1g17050

24. geranylgeranyl pyrophosphate synthetase d0, EC 2.5.1.29
   [PR0101] Isopentenyl_diphosphate + [PR010301] trans_trans-Farnesyl_diphosphate + 8.44217 prot_G01095 + 7.40884 prot_G01153 => Diphosphate, Pyrophosphate + Geranylgeranyl_diphosphate  (chloroplast)
   Genes: ATAre_1_4G43370 and ATAre_1_4G45000

25. geranylgeranyl_pyrophosphate_synthetase_d0 (reversible), EC 2.5.1.29
   Diphosphate, Pyrophosphate + Geranylgeranyl_diphosphate + 11.2293 prot_Q8S948 => [PR0101] Isopentenyl_diphosphate + [PR010301] trans_trans-Farnesyl_diphosphate  (chloroplast)
   Genes: At1g78510

26. geranylgeranyl pyrophosphate synthetase d0, EC 2.5.1.29
   [PR0101] Isopentenyl_diphosphate + [PR010301] trans_trans-Farnesyl_diphosphate + 8.14596 prot_G00655 => Diphosphate, Pyrophosphate + Geranylgeranyl_diphosphate  (chloroplast)
   Genes: ATAre_1_3G23470

27. geranylgeranyl_pyrophosphate_synthetase_d0 (reversible), EC 2.5.1.29
   Diphosphate, Pyrophosphate + Geranylgeranyl_diphosphate + 7.83232 prot_G00511 + 7.40884 prot_G01153 => [PR0101] Isopentenyl_diphosphate + [PR010301] trans_trans-Farnesyl_diphosphate  (chloroplast)
   Genes: ATAre_1_2G18240 and ATAre_1_4G45000

28. geranylgeranyl pyrophosphate synthetase d0, EC 2.5.1.29
   [PR0101] Isopentenyl_diphosphate + [PR010301] trans_trans-Farnesyl_diphosphate + 8.12197 prot_G00790 => Diphosphate, Pyrophosphate + Geranylgeranyl_diphosphate  (chloroplast)
   Genes: ATAre_1_3G23500

29. 2-C-methyl-D-erythritol_4-phosphate_cytidylyltransferase (reversible), EC 2.7.7.60
   Diphosphate, Pyrophosphate + 4-Cytidine_5-diphospho-2-C-methyl-D-erythritol + 0.310545 prot_G00635 => H+, proton + 2-C-Methyl-D-erythritol_4-phosphate + Cytidine triphosphate  (chloroplast)
   Genes: ATAre_1_2G11320

30. 2-C-methyl-D-erythritol 4-phosphate cytidylyltransferase, EC 2.7.7.60
   H+, proton + 2-C-Methyl-D-erythritol_4-phosphate + Cytidine triphosphate + 0.310545 prot_G00635 => Diphosphate, Pyrophosphate + 4-Cytidine_5-diphospho-2-C-methyl-D-erythritol  (chloroplast)
   Genes: ATAre_1_2G11320

31. geranylgeranyl reductase, EC 1.3.1.83
   3 NADPH + 3 H+, proton + Geranylgeranyl_diphosphate + 0.28796 prot_G00030 => 3 NADP+ + [PR010401] Phytyl_diphosphate  (chloroplast)
   Genes: ATAre_1_1G65690

32. geranylgeranyl-diphosphate:isopentenyl-diphosphate transtransferase, EC 2.5.1.81
   3 H+, proton + [PR0101] Isopentenyl_diphosphate + Geranylgeranyl_diphosphate + 0.448197 prot_standard => Diphosphate, Pyrophosphate + all-trans-Pentaprenyl diphosphate  (chloroplast)
   Note: Imported from aragem model, gpr from Uniprot

33. dimethylallyl diphosphate:ferredoxin oxidoreductase, EC 1.17.7.4
   2 H+, proton + 2 Reduced ferredoxin + [PR0101] 1-Hydroxy-2-methyl-2-butenyl_4-diphosphate + 3.32575 prot_G01121 => H2O, water + 2 Oxidized ferredoxin + Dimethylallyl_diphosphate  (chloroplast)
   Genes: ATAre_1_4G41050

34. isopentenyl-diphosphate Delta3-Delta2-isomerase (reversible), EC 5.3.3.2
   Dimethylallyl_diphosphate + 0.000255333 prot_G00811 => [PR0101] Isopentenyl_diphosphate  (chloroplast)
   Genes: ATAre_1_3G11830

35. geranylgeranyl pyrophosphate synthetase d0, EC 2.5.1.29
   [PR0101] Isopentenyl_diphosphate + [PR010301] trans_trans-Farnesyl_diphosphate + 8.1649 prot_G00781 => Diphosphate, Pyrophosphate + Geranylgeranyl_diphosphate  (chloroplast)
   Genes: ATAre_1_3G23520

36. geranylgeranyl-diphosphate:isopentenyl-diphosphate transferase (adding 2 isopentenyl units), EC 2.5.1.82
   3 H+, proton + 2 [PR0101] Isopentenyl_diphosphate + Geranylgeranyl_diphosphate + 0.448197 prot_standard => 2 Diphosphate, Pyrophosphate + all-trans-Hexaprenyl diphosphate  (chloroplast)
   Note: Evidence and GPR from Uniprot or BRENDA

37. geranylgeranyl pyrophosphate synthetase d0, EC 2.5.1.29
   [PR0101] Isopentenyl_diphosphate + [PR010301] trans_trans-Farnesyl_diphosphate + 8.08611 prot_G00947 => Diphosphate, Pyrophosphate + Geranylgeranyl_diphosphate  (chloroplast)
   Genes: ATAre_1_3G37900

38. geranylgeranyl pyrophosphate synthetase d0, EC 2.5.1.29
   [PR0101] Isopentenyl_diphosphate + [PR010301] trans_trans-Farnesyl_diphosphate + 8.44217 prot_G01095 => Diphosphate, Pyrophosphate + Geranylgeranyl_diphosphate  (chloroplast)
   Genes: ATAre_1_4G43370

39. geranylgeranyl pyrophosphate synthetase d0, EC 2.5.1.29
   [PR0101] Isopentenyl_diphosphate + [PR010301] trans_trans-Farnesyl_diphosphate + 11.6275 prot_Q76FS5 => Diphosphate, Pyrophosphate + Geranylgeranyl_diphosphate  (chloroplast)
   Genes: At1g17050

40. geranylgeranyl pyrophosphate synthetase d0, EC 2.5.1.29
   [PR0101] Isopentenyl_diphosphate + [PR010301] trans_trans-Farnesyl_diphosphate + 11.2293 prot_Q8S948 => Diphosphate, Pyrophosphate + Geranylgeranyl_diphosphate  (chloroplast)
   Genes: At1g78510

41. geranylgeranyl pyrophosphate synthetase d0, EC 2.5.1.29
   [PR0101] Isopentenyl_diphosphate + [PR010301] trans_trans-Farnesyl_diphosphate + 7.83232 prot_G00511 + 7.40884 prot_G01153 => Diphosphate, Pyrophosphate + Geranylgeranyl_diphosphate  (chloroplast)
   Genes: ATAre_1_2G18240 and ATAre_1_4G45000

42. isopentenyl-diphosphate Delta3-Delta2-isomerase, EC 5.3.3.2
   [PR0101] Isopentenyl_diphosphate + 0.000255333 prot_G00811 => Dimethylallyl_diphosphate  (chloroplast)
   Genes: ATAre_1_3G11830

43. isopentenyl-diphosphate Delta3-Delta2-isomerase (reversible), EC 5.3.3.2
   Dimethylallyl_diphosphate + 0.000259457 prot_G01498 => [PR0101] Isopentenyl_diphosphate  (chloroplast)
   Genes: ATAre_1_5G24010

44. isopentenyl-diphosphate Delta3-Delta2-isomerase, EC 5.3.3.2
   [PR0101] Isopentenyl_diphosphate + 0.000259457 prot_G01498 => Dimethylallyl_diphosphate  (chloroplast)
   Genes: ATAre_1_5G24010

45. dimethylallyl-diphosphate diphosphate-lyase (isoprene-forming), EC 4.2.3.27
   Dimethylallyl_diphosphate + 0.448197 prot_standard => Diphosphate, Pyrophosphate + Isoprene  (chloroplast)
   Note: Evidence and GPR from Uniprot or BRENDA

46. (2E,6E)-farnesyl-diphosphate:isopentenyl-diphosphate farnesyltranstransferase (adding 3 isopentenyl units), EC 2.5.1.83
   3 H+, proton + 3 [PR0101] Isopentenyl_diphosphate + [PR010301] trans_trans-Farnesyl_diphosphate + 0.448197 prot_standard => 3 Diphosphate, Pyrophosphate + all-trans-Hexaprenyl diphosphate  (chloroplast)
   Note: Evidence and GPR from Uniprot or BRENDA

47. (2E,6E)-farnesyl-diphosphate:isopentenyl-diphosphate farnesyltranstransferase (adding 4 isopentenyl units), EC 2.5.1.30
   3 H+, proton + 4 [PR0101] Isopentenyl_diphosphate + [PR010301] trans_trans-Farnesyl_diphosphate + 0.448197 prot_standard => 4 Diphosphate, Pyrophosphate + all-trans-Heptaprenyl diphosphate  (chloroplast)
   Note: Evidence and GPR from Uniprot or BRENDA

48. (2E,6E)-farnesyl-diphosphate:isopentenyl-diphosphate farnesyltranstransferase (adding 5 isopentenyl units), EC 2.5.1.90
   3 H+, proton + 5 [PR0101] Isopentenyl_diphosphate + [PR010301] trans_trans-Farnesyl_diphosphate + 0.448197 prot_standard => 5 Diphosphate, Pyrophosphate + all-trans-Octaprenyl diphosphate  (chloroplast)
   Note: Evidence and GPR from Uniprot or BRENDA

49. geranyl-diphosphate:isopentenyl-diphosphate transtransferase (adding 7 isopentenyl units), EC 2.5.1.84
   3 H+, proton + 7 [PR0101] Isopentenyl_diphosphate + Geranyl_diphosphate + 0.448197 prot_standard => 7 Diphosphate, Pyrophosphate + all-trans-Nonaprenyl diphosphate  (chloroplast)
   Note: Imported from aragem model, gpr from Uniprot

50. 2-Phospho-4-(cytidine 5'-diphospho)-2-C-methyl-D-erythritol CMP-lyase (cyclizing), EC 4.6.1.12
   2-Phospho-4-cytidine_5-diphospho-2-C-methyl-D-erythritol + 2.29444 prot_G00058 => 2-C-Methyl-D-erythritol 2 4-cyclodiphosphate + Cytidine 5-monophosphate  (chloroplast)
   Genes: ATAre_1_1G55880

Genes: ATAre_1_2G25660, ATAre_1_5G60470, ATAre_1_3G30600, ATAre_1_4G22700, ATAre_1_3G23470, ATAre_1_3G23500, ATAre_1_3G23520, ATAre_1_3G37900, ATAre_1_2G18240, ATAre_1_4G45000, ATAre_1_4G43370, At1g17050, At1g78510, ATAre_1_2G11320, ATAre_1_3G11830, ATAre_1_5G24010, ATAre_1_1G65690, ATAre_1_1G55880, ATAre_1_4G41050

Subsystem: terpenoid backbone biosynthesis